One subsystem of akk_GCF_018847015.1 (Zhangjyfree/fast-mic-manuscript), a genome-scale metabolic model of an organism or community that the file does not name: 3 reactions and 3 genes.

- 6-Phospho-D-gluconate -> H2O + 2-Keto-3-deoxy-6-phosphogluconate in the cytosol. 6-Phospho-D-gluconate hydro-lyase(2-dehydro-3-deoxy-6-phospho-D-gluconate-forming) (EC 4.2.1.12), encoded by NZ_CP072018_1_1285.
- (2R)-2-hydroxy-4-oxopentanedioate <-> Pyruvate + Glyoxalate in the cytosol. D-4-Hydroxy-2-oxoglutarate glyoxylate-lyase (EC 4.1.1.112), encoded by NZ_CP072018_1_1724 or NZ_CP072018_1_1981.
- 6-Phospho-D-gluconate -> H2O + 2-Dehydro-3-deoxy-D-galactonate 6-phosphate in the cytosol. 6-Phospho-D-gluconate hydro-lyase(2-dehydro-3-deoxy-6-phospho-D-gluconate-forming) (EC 4.2.1.12), encoded by NZ_CP072018_1_1285.

Genes: NZ_CP072018_1_1285, NZ_CP072018_1_1724, NZ_CP072018_1_1981

Subsystem: Entner-Doudoroff shunt